One subsystem of Gut microbiome atlas model msp_0263, a genome-scale metabolic model of Bifidobacterium adolescentis (metagenomic species pangenome msp_0263): 26 reactions.
The model file names no subsystems; reactions are grouped by the subsystem or pathway that their identifiers have in BiGG, VMH, KEGG or MetaCyc, so a group may be only a fragment of its pathway.

- Acetyl-CoA + L-Serine → CoA + O-Acetyl-L-serine in the cytosol. serine O-acetyltransferase (EC 2.3.1.30), no gene assigned.
- H2S + O-Acetyl-L-serine → Acetate + H+ + L-Cysteine in the cytosol. O3-Acetyl-L-serine acetate-lyase (adding hydrogen sulfide) (EC 2.5.1.47, 2.5.1.65, 4.2.99.8), no gene assigned.
- L-Cysteine + O-Acetyl-L-homoserine ⇌ Acetate + Cystathionine in the cytosol. O-Acetyl-L-homoserine succinate-lyase (adding cysteine) (EC 2.5.1.49, 4.2.99.9), no gene assigned.
- H2O + L-Cysteine → NH3 + Pyruvate + H2S in the cytosol. L-Cysteine L-homocysteine-lyase (deaminating) (EC 4.1.99.1, 4.4.1.1, 4.4.1.8), no gene assigned.
- H2O + L-Cystine ⇌ NH3 + Pyruvate + Thiocysteine in the cytosol. L-Cystine Lysteine-lyase (deaminating) (EC 4.4.1.1, 4.4.1.8), no gene assigned.
- H2S + O-Acetyl-L-homoserine → Acetate + H+ + Homocysteine in the cytosol. O-Acetyl-L-homoserine acetate-lyase (adding methanethiol) (EC 2.5.1.49, 4.2.99.8, 4.2.99.10), no gene assigned.
- 5-Methyltetrahydrofolate + Homocysteine → L-Methionine + Tetrahydrofolate in the cytosol. 5-Methyltetrahydrofolate:L-homocysteine S-methyltransferase (EC 2.1.1.13, 2.1.1.14), no gene assigned.
- H2O + ATP + L-Methionine ⇌ Phosphate + PPi + S-Adenosyl-L-methionine in the cytosol. ATP:L-methione S-adenosyltransferase (EC 2.5.1.6), no gene assigned.
- S-Adenosyl-L-methionine + DNA cytosine → S-Adenosyl-homocysteine + H+ + DNA 5-methylcytosine in the cytosol. S-Adenosyl-L-methionine:DNA (cytosine-5-)-methyltransferase (EC 2.1.1.37), no gene assigned.
- H2O + S-Adenosyl-homocysteine ⇌ Adenine + S-Ribosylhomocysteine in the cytosol. S-Adenosyl-L-homocysteine homocysteinylribohydrolase (EC 3.2.2.9), no gene assigned.
- H2O + 5-Methylthioadenosine ⇌ Adenine + 5-Methylthio-D-ribose in the cytosol. Methylthioadenosine methylthioribohydrolase (EC 3.2.2.16, 3.2.2.9), no gene assigned.
- Phosphate + H+ + 5-Methylthioadenosine ⇌ Adenine + methylthioribose-1-phosphate in the cytosol. 5'-Methylthioadenosine:orthophosphate (EC 2.4.2.28), no gene assigned.
- methylthioribose-1-phosphate ⇌ methylthioribulose-1-phosphate in the cytosol. 5-Methylthio-5-deoxy-D-ribose-1-phosphate ketol-isomerase (EC 5.3.1.23), no gene assigned.
- 5-Methyltetrahydropteroyltri-L-glutamate + Homocysteine → L-Methionine + Tetrahydropteroyltri-L-glutamate in the cytosol. 5-Methyltetrahydropteroyltri-L-glutamate:L-homocysteine (EC 2.1.1.14), no gene assigned.
- H2S + O-Succinyl-L-homoserine → Succinate + H+ + Homocysteine in the cytosol. O-Succinyl-L-homoserine succinate-lyase (adding cysteine) (EC 2.5.1.48, 4.2.99.9, 2.5.1.-), no gene assigned.
- O2 + L-Cysteine → H+ + 3-Sulfinoalanine in the cytosol. L-Cysteine:oxygen oxidoreductase (EC 1.13.11.20), no gene assigned.
- 2-Oxoglutarate + L-Cysteine ⇌ L-Glutamate + Mercaptopyruvate in the cytosol. L-Cysteine:2-oxoglutarate aminotransferase (EC 2.6.1.3, 2.6.1.1), no gene assigned.
- 2-Oxoglutarate + L-Cysteate ⇌ L-Glutamate + 3-Sulfopyruvate in the cytosol. L-Cysteate:2-oxoglutarate aminotransferase (EC 2.6.1.1), no gene assigned.
- L-Glutamate + 3-Sulfinopyruvate → 2-Oxoglutarate + 3-Sulfinoalanine in the cytosol. 3-Sulfino-L-alanine:2-oxoglutarate aminotransferase (EC 2.6.1.1), no gene assigned.
- NADH + H+ + 3-Sulfopyruvate → NAD + (S)-3-Sulfolactate in the cytosol. (R)-2-Hydroxyacid:NAD+ oxidoreductase (EC 1.1.1.272), no gene assigned.
- NADH + H+ + Mercaptopyruvate → NAD + 3-Mercaptolactate in the cytosol. 3-Mercaptolactate:NAD+ oxidoreductase (EC 1.1.1.27), no gene assigned.
- L-Serine ⇌ H2O + Dehydroalanine in the cytosol. L-Serine hydro-lyase (deaminating) (EC 4.3.1.17), no gene assigned.
- Acetyl-CoA + L-Homoserine → CoA + O-Acetyl-L-homoserine in the cytosol. Acetyl-CoA:L-homoserine O-acetyltransferase (EC 2.3.1.31), no gene assigned.
- H2S2O3 + O-Acetyl-L-homoserine + trdrd → Acetate + Sulfite + Homocysteine + trdox in the cytosol. O-Acetyl-L-homoserine acetate-lyase (adding methanethiol) (EC 2.5.1.49), no gene assigned.
- Succinyl-CoA + L-Homoserine → CoA + O-Succinyl-L-homoserine in the cytosol. Succinyl-CoA:L-homoserine O-succinyltransferase (EC 2.3.1.46), no gene assigned.
- H2O + O-Succinyl-L-homoserine → NH3 + Succinate + H+ + 2-Oxobutyrate in the cytosol. O-Succinyl-L-homoserine succinate-lyase (adding cysteine) (EC 2.5.1.48, 4.2.99.9), no gene assigned.

Subsystem: Cysteine and methionine metabolism